Reactions with no subsystem in Komagataella phaffii GS115 (part 61 of 129)
Subsystem of modelPP_Amylase (edkerk/pcSecYeastSpecies), a genome-scale metabolic model of Komagataella phaffii GS115. It holds 18092 reactions and 849 genes.

10523. HCITSm_no_2_fwd_complex_formation
   PAS_chr1-1_0313_folding -> HCITSm_no_2_fwd_complex  (cytoplasm)

10524. HCYSMT_no_1_fwd_complex_formation
   PAS_chr4_0664_folding -> HCYSMT_no_1_fwd_complex  (cytoplasm)

10525. HCYSMT_no_2_fwd_complex_formation
   PAS_chr2-1_0160_folding -> HCYSMT_no_2_fwd_complex  (cytoplasm)

10526. HETZK_no_1_fwd_complex_formation
   PAS_chr3_0648_folding -> HETZK_no_1_fwd_complex  (cytoplasm)

10527. HETZK_no_2_fwd_complex_formation
   PAS_chr3_0843_folding -> HETZK_no_2_fwd_complex  (cytoplasm)

10528. HEX1_no_1_fwd_complex_formation
   PAS_chr3_1192_folding -> HEX1_no_1_fwd_complex  (cytoplasm)

10529. HEX1_no_2_fwd_complex_formation
   PAS_chr4_0624_folding -> HEX1_no_2_fwd_complex  (cytoplasm)

10530. HEX1_no_3_fwd_complex_formation
   PAS_chr1-4_0447_folding -> HEX1_no_3_fwd_complex  (cytoplasm)

10531. HEX1_no_4_fwd_complex_formation
   PAS_chr1-4_0561_folding -> HEX1_no_4_fwd_complex  (cytoplasm)

10532. HEX4_no_1_fwd_complex_formation
   PAS_chr3_1192_folding -> HEX4_no_1_fwd_complex  (cytoplasm)

10533. HEX4_no_2_fwd_complex_formation
   PAS_chr4_0624_folding -> HEX4_no_2_fwd_complex  (cytoplasm)

10534. HEX4_no_3_fwd_complex_formation
   PAS_chr1-4_0447_folding -> HEX4_no_3_fwd_complex  (cytoplasm)

10535. HEX4_no_4_fwd_complex_formation
   PAS_chr1-4_0561_folding -> HEX4_no_4_fwd_complex  (cytoplasm)

10536. HEX7_no_1_fwd_complex_formation
   PAS_chr3_1192_folding -> HEX7_no_1_fwd_complex  (cytoplasm)

10537. HEX7_no_2_fwd_complex_formation
   PAS_chr4_0624_folding -> HEX7_no_2_fwd_complex  (cytoplasm)

10538. HEX7_no_3_fwd_complex_formation
   PAS_chr1-4_0447_folding -> HEX7_no_3_fwd_complex  (cytoplasm)

10539. HEX7_no_4_fwd_complex_formation
   PAS_chr1-4_0561_folding -> HEX7_no_4_fwd_complex  (cytoplasm)

10540. HISTP_no_1_fwd_complex_formation
   PAS_chr1-1_0397_folding -> HISTP_no_1_fwd_complex  (cytoplasm)

10541. HKYNH_no_1_fwd_complex_formation
   PAS_chr3_1194_folding -> HKYNH_no_1_fwd_complex  (cytoplasm)

10542. HMBS_no_1_fwd_complex_formation
   PAS_chr1-4_0303_folding -> HMBS_no_1_fwd_complex  (cytoplasm)

10543. HMGCOAS_no_1_fwd_complex_formation
   PAS_chr2-1_0191_folding -> HMGCOAS_no_1_fwd_complex  (cytoplasm)

10544. HMGCOAS_no_1_rvs_complex_formation
   PAS_chr2-1_0191_folding -> HMGCOAS_no_1_rvs_complex  (cytoplasm)

10545. HPPKm_no_1_fwd_complex_formation
   PAS_chr2-2_0302_folding -> HPPKm_no_1_fwd_complex  (cytoplasm)

10546. HSDxi_no_1_fwd_complex_formation
   PAS_chr1-4_0049_folding -> HSDxi_no_1_fwd_complex  (cytoplasm)

10547. HSDyi_no_1_fwd_complex_formation
   PAS_chr1-4_0049_folding -> HSDyi_no_1_fwd_complex  (cytoplasm)

10548. HSERTA_no_1_fwd_complex_formation
   PAS_chr4_0865_folding -> HSERTA_no_1_fwd_complex  (cytoplasm)

10549. HSK_no_1_fwd_complex_formation
   PAS_chr3_0899_folding -> HSK_no_1_fwd_complex  (cytoplasm)

10550. HSTPT_no_1_fwd_complex_formation
   PAS_chr2-1_0684_folding -> HSTPT_no_1_fwd_complex  (cytoplasm)

10551. HXPRT_no_1_fwd_complex_formation
   PAS_chr2-1_0681_folding -> HXPRT_no_1_fwd_complex  (cytoplasm)

10552. HXPRT_no_2_fwd_complex_formation
   PAS_chr3_0887_folding -> HXPRT_no_2_fwd_complex  (cytoplasm)

10553. ICL_no_1_fwd_complex_formation
   PAS_chr1-4_0338_folding -> ICL_no_1_fwd_complex  (cytoplasm)

10554. GLYCLTDy_no_1_fwd_complex_formation
   PAS_chr4_0593_folding -> GLYCLTDy_no_1_fwd_complex  (cytoplasm)

10555. GLYCLTDy_no_1_rvs_complex_formation
   PAS_chr4_0593_folding -> GLYCLTDy_no_1_rvs_complex  (cytoplasm)

10556. IG3PS_no_1_fwd_complex_formation
   PAS_chr4_0703_folding -> IG3PS_no_1_fwd_complex  (cytoplasm)

10557. IGPDH_no_1_fwd_complex_formation
   PAS_chr3_0788_folding -> IGPDH_no_1_fwd_complex  (cytoplasm)

10558. IGPS_no_1_fwd_complex_formation
   PAS_chr3_0962_folding -> IGPS_no_1_fwd_complex  (cytoplasm)

10559. ILETRS_no_1_fwd_complex_formation
   PAS_chr4_0709_folding -> ILETRS_no_1_fwd_complex  (cytoplasm)

10560. IMPC_no_1_fwd_complex_formation
   PAS_chr2-1_0660_folding -> IMPC_no_1_fwd_complex  (cytoplasm)

10561. IMPC_no_1_rvs_complex_formation
   PAS_chr2-1_0660_folding -> IMPC_no_1_rvs_complex  (cytoplasm)

10562. IPDDI_no_1_fwd_complex_formation
   PAS_chr1-4_0429_folding -> IPDDI_no_1_fwd_complex  (cytoplasm)

10563. IPDDI_no_1_rvs_complex_formation
   PAS_chr1-4_0429_folding -> IPDDI_no_1_rvs_complex  (cytoplasm)

10564. IPMD_no_1_fwd_complex_formation
   PAS_chr3_0039_folding -> IPMD_no_1_fwd_complex  (cytoplasm)

10565. IPPMIa_no_1_fwd_complex_formation
   PAS_chr2-1_0368_folding -> IPPMIa_no_1_fwd_complex  (cytoplasm)

10566. IPPMIa_no_1_rvs_complex_formation
   PAS_chr2-1_0368_folding -> IPPMIa_no_1_rvs_complex  (cytoplasm)

10567. IPPMIb_no_1_fwd_complex_formation
   PAS_chr2-1_0368_folding -> IPPMIb_no_1_fwd_complex  (cytoplasm)

10568. IPPMIb_no_1_rvs_complex_formation
   PAS_chr2-1_0368_folding -> IPPMIb_no_1_rvs_complex  (cytoplasm)

10569. IPPS_no_1_fwd_complex_formation
   PAS_chr2-1_0415_folding -> IPPS_no_1_fwd_complex  (cytoplasm)

10570. KYN_no_1_fwd_complex_formation
   PAS_chr3_1194_folding -> KYN_no_1_fwd_complex  (cytoplasm)

10571. LEUTRS_no_1_fwd_complex_formation
   PAS_chr4_0393_folding -> LEUTRS_no_1_fwd_complex  (cytoplasm)

10572. LEUTRSm_no_1_fwd_complex_formation
   PAS_chr1-4_0534_folding -> LEUTRSm_no_1_fwd_complex  (cytoplasm)

10573. LNSTLS_no_1_fwd_complex_formation
   PAS_chr2-1_0391_folding -> LNSTLS_no_1_fwd_complex  (cytoplasm)

10574. LYSTRS_no_1_fwd_complex_formation
   PAS_chr3_0949_folding -> LYSTRS_no_1_fwd_complex  (cytoplasm)

10575. MALS_no_1_fwd_complex_formation
   PAS_chr4_0191_folding -> MALS_no_1_fwd_complex  (cytoplasm)

10576. MALSp_no_1_fwd_complex_formation
   PAS_chr4_0191_folding -> MALSp_no_1_fwd_complex  (cytoplasm)

10577. MALtm_no_1_fwd_complex_formation
   PAS_chr1-1_0402_folding -> MALtm_no_1_fwd_complex  (cytoplasm)

10578. MAN1PT_no_1_fwd_complex_formation
   PAS_chr2-1_0093_folding -> MAN1PT_no_1_fwd_complex  (cytoplasm)

10579. MAN1PT_no_2_fwd_complex_formation
   PAS_chr3_0870_folding -> MAN1PT_no_2_fwd_complex  (cytoplasm)

10580. MAN6PI_no_1_fwd_complex_formation
   PAS_chr3_1115_folding -> MAN6PI_no_1_fwd_complex  (cytoplasm)

10581. MAN6PI_no_1_rvs_complex_formation
   PAS_chr3_1115_folding -> MAN6PI_no_1_rvs_complex  (cytoplasm)

10582. MCOATAm_no_4_fwd_complex_formation
   PAS_chr2-1_0224_folding -> MCOATAm_no_4_fwd_complex  (cytoplasm)

10583. MCOATAm_no_4_rvs_complex_formation
   PAS_chr2-1_0224_folding -> MCOATAm_no_4_rvs_complex  (cytoplasm)

10584. MDH_no_1_fwd_complex_formation
   PAS_chr4_0815_folding -> MDH_no_1_fwd_complex  (cytoplasm)

10585. MDH_no_1_rvs_complex_formation
   PAS_chr4_0815_folding -> MDH_no_1_rvs_complex  (cytoplasm)

10586. MDHp_no_1_fwd_complex_formation
   PAS_chr4_0815_folding -> MDHp_no_1_fwd_complex  (cytoplasm)

10587. MDHp_no_1_rvs_complex_formation
   PAS_chr4_0815_folding -> MDHp_no_1_rvs_complex  (cytoplasm)

10588. MDRPD_no_1_fwd_complex_formation
   PAS_chr4_0280_folding -> MDRPD_no_1_fwd_complex  (cytoplasm)

10589. METAT_no_1_fwd_complex_formation
   PAS_chr3_0876_folding -> METAT_no_1_fwd_complex  (cytoplasm)

10590. METS_no_1_fwd_complex_formation
   PAS_chr2-1_0160_folding -> METS_no_1_fwd_complex  (cytoplasm)

10591. METS_no_2_fwd_complex_formation
   PAS_chr4_0664_folding -> METS_no_2_fwd_complex  (cytoplasm)

10592. METTRS_no_1_fwd_complex_formation
   PAS_chr2-1_0346_folding -> METTRS_no_1_fwd_complex  (cytoplasm)

10593. MEVK1_no_1_fwd_complex_formation
   PAS_chr1-3_0187_folding -> MEVK1_no_1_fwd_complex  (cytoplasm)

10594. MI1PP_no_1_fwd_complex_formation
   PAS_chr4_0730_folding -> MI1PP_no_1_fwd_complex  (cytoplasm)

10595. MTHFR3_no_1_fwd_complex_formation
   PAS_chr2-2_0145_folding -> MTHFR3_no_1_fwd_complex  (cytoplasm)

10596. MTHFR3_no_2_fwd_complex_formation
   PAS_chr2-2_0182_folding -> MTHFR3_no_2_fwd_complex  (cytoplasm)

10597. MTRI_no_1_fwd_complex_formation
   PAS_chr1-4_0545_folding -> MTRI_no_1_fwd_complex  (cytoplasm)

10598. MTRI_no_1_rvs_complex_formation
   PAS_chr1-4_0545_folding -> MTRI_no_1_rvs_complex  (cytoplasm)

10599. NADK_no_1_fwd_complex_formation
   PAS_chr4_0912_folding -> NADK_no_1_fwd_complex  (cytoplasm)

10600. NADKm_no_2_fwd_complex_formation
   PAS_chr4_0912_folding -> NADKm_no_2_fwd_complex  (cytoplasm)

10601. NADS1_no_1_fwd_complex_formation
   PAS_chr4_0233_folding -> NADS1_no_1_fwd_complex  (cytoplasm)

10602. NAPRT_no_1_fwd_complex_formation
   PAS_chr2-1_0221_folding -> NAPRT_no_1_fwd_complex  (cytoplasm)

10603. NAPRTm_no_1_fwd_complex_formation
   PAS_chr2-1_0221_folding -> NAPRTm_no_1_fwd_complex  (cytoplasm)

10604. NDPK1_no_1_fwd_complex_formation
   PAS_chr2-2_0059_folding -> NDPK1_no_1_fwd_complex  (cytoplasm)

10605. NDPK1_no_1_rvs_complex_formation
   PAS_chr2-2_0059_folding -> NDPK1_no_1_rvs_complex  (cytoplasm)

10606. NDPK1_no_2_fwd_complex_formation
   PAS_chr2-1_0769_folding -> NDPK1_no_2_fwd_complex  (cytoplasm)

10607. NDPK1_no_2_rvs_complex_formation
   PAS_chr2-1_0769_folding -> NDPK1_no_2_rvs_complex  (cytoplasm)

10608. NDPK2_no_1_fwd_complex_formation
   PAS_chr2-2_0059_folding -> NDPK2_no_1_fwd_complex  (cytoplasm)

10609. NDPK2_no_1_rvs_complex_formation
   PAS_chr2-2_0059_folding -> NDPK2_no_1_rvs_complex  (cytoplasm)

10610. NDPK3_no_1_fwd_complex_formation
   PAS_chr2-2_0059_folding -> NDPK3_no_1_fwd_complex  (cytoplasm)

10611. NDPK3_no_1_rvs_complex_formation
   PAS_chr2-2_0059_folding -> NDPK3_no_1_rvs_complex  (cytoplasm)

10612. NDPK4_no_1_fwd_complex_formation
   PAS_chr2-2_0059_folding -> NDPK4_no_1_fwd_complex  (cytoplasm)

10613. NDPK4_no_1_rvs_complex_formation
   PAS_chr2-2_0059_folding -> NDPK4_no_1_rvs_complex  (cytoplasm)

10614. NDPK5_no_1_fwd_complex_formation
   PAS_chr2-2_0059_folding -> NDPK5_no_1_fwd_complex  (cytoplasm)

10615. NDPK5_no_1_rvs_complex_formation
   PAS_chr2-2_0059_folding -> NDPK5_no_1_rvs_complex  (cytoplasm)

10616. NDPK5_no_2_fwd_complex_formation
   PAS_chr2-1_0769_folding -> NDPK5_no_2_fwd_complex  (cytoplasm)

10617. NDPK5_no_2_rvs_complex_formation
   PAS_chr2-1_0769_folding -> NDPK5_no_2_rvs_complex  (cytoplasm)

10618. NDPK6_no_1_fwd_complex_formation
   PAS_chr2-2_0059_folding -> NDPK6_no_1_fwd_complex  (cytoplasm)

10619. NDPK6_no_1_rvs_complex_formation
   PAS_chr2-2_0059_folding -> NDPK6_no_1_rvs_complex  (cytoplasm)

10620. NDPK7_no_1_fwd_complex_formation
   PAS_chr2-2_0059_folding -> NDPK7_no_1_fwd_complex  (cytoplasm)

10621. NDPK7_no_1_rvs_complex_formation
   PAS_chr2-2_0059_folding -> NDPK7_no_1_rvs_complex  (cytoplasm)

10622. NDPK8_no_1_fwd_complex_formation
   PAS_chr2-2_0059_folding -> NDPK8_no_1_fwd_complex  (cytoplasm)

10623. NDPK8_no_1_rvs_complex_formation
   PAS_chr2-2_0059_folding -> NDPK8_no_1_rvs_complex  (cytoplasm)

10624. NMNAT_no_1_fwd_complex_formation
   PAS_chr1-4_0181_folding -> NMNAT_no_1_fwd_complex  (cytoplasm)

10625. NMNATm_no_1_fwd_complex_formation
   PAS_chr1-4_0181_folding -> NMNATm_no_1_fwd_complex  (cytoplasm)

10626. NNAMr_no_1_fwd_complex_formation
   PAS_chr3_0361_folding -> NNAMr_no_1_fwd_complex  (cytoplasm)

10627. NNAMr_no_1_rvs_complex_formation
   PAS_chr3_0361_folding -> NNAMr_no_1_rvs_complex  (cytoplasm)

10628. NNAMrm_no_1_fwd_complex_formation
   PAS_chr3_0361_folding -> NNAMrm_no_1_fwd_complex  (cytoplasm)

10629. NNAMrm_no_1_rvs_complex_formation
   PAS_chr3_0361_folding -> NNAMrm_no_1_rvs_complex  (cytoplasm)

10630. NNAT_no_1_fwd_complex_formation
   PAS_chr1-4_0181_folding -> NNAT_no_1_fwd_complex  (cytoplasm)

10631. NNATm_no_1_fwd_complex_formation
   PAS_chr1-4_0181_folding -> NNATm_no_1_fwd_complex  (cytoplasm)

10632. NNDPR_no_1_fwd_complex_formation
   PAS_chr3_0915_folding -> NNDPR_no_1_fwd_complex  (cytoplasm)

10633. NTD4_no_1_fwd_complex_formation
   PAS_chr1-3_0130_folding -> NTD4_no_1_fwd_complex  (cytoplasm)

10634. NTRLASE_no_1_fwd_complex_formation
   PAS_chr2-1_0037_folding -> NTRLASE_no_1_fwd_complex  (cytoplasm)

10635. NTRLASE_no_2_fwd_complex_formation
   PAS_chr2-2_0070_folding -> NTRLASE_no_2_fwd_complex  (cytoplasm)

10636. NTRLASE_no_3_fwd_complex_formation
   PAS_chr3_0743_folding -> NTRLASE_no_3_fwd_complex  (cytoplasm)

10637. OMPDC_no_1_fwd_complex_formation
   PAS_chr3_0381_folding -> OMPDC_no_1_fwd_complex  (cytoplasm)

10638. ORNDC_no_1_fwd_complex_formation
   PAS_chr3_0417_folding -> ORNDC_no_1_fwd_complex  (cytoplasm)

10639. ORNTA_no_1_fwd_complex_formation
   PAS_chr3_0410_folding -> ORNTA_no_1_fwd_complex  (cytoplasm)

10640. ORPT_no_1_fwd_complex_formation
   PAS_chr3_1197_folding -> ORPT_no_1_fwd_complex  (cytoplasm)

10641. ORPT_no_1_rvs_complex_formation
   PAS_chr3_1197_folding -> ORPT_no_1_rvs_complex  (cytoplasm)

10642. PANTS_no_1_fwd_complex_formation
   PAS_chr1-4_0198_folding -> PANTS_no_1_fwd_complex  (cytoplasm)

10643. PC_no_1_fwd_complex_formation
   PAS_chr2-2_0024_folding -> PC_no_1_fwd_complex  (cytoplasm)

10644. PETHCT_no_1_fwd_complex_formation
   PAS_chr4_0408_folding -> PETHCT_no_1_fwd_complex  (cytoplasm)

10645. PFK_no_1_fwd_complex_formation
   PAS_chr1-4_0047_folding + PAS_chr2-1_0402_folding -> PFK_no_1_fwd_complex  (cytoplasm)

10646. PFK26_no_1_fwd_complex_formation
   PAS_chr2-1_0870_folding -> PFK26_no_1_fwd_complex  (cytoplasm)

10647. PFK26_no_2_fwd_complex_formation
   PAS_chr2-2_0060_folding -> PFK26_no_2_fwd_complex  (cytoplasm)

10648. PFK26_no_3_fwd_complex_formation
   PAS_chr4_0266_folding -> PFK26_no_3_fwd_complex  (cytoplasm)

10649. PGCD_no_1_fwd_complex_formation
   PAS_chr2-1_0657_folding -> PGCD_no_1_fwd_complex  (cytoplasm)

10650. PGI_no_1_fwd_complex_formation
   PAS_chr3_0456_folding -> PGI_no_1_fwd_complex  (cytoplasm)

10651. PGI_no_1_rvs_complex_formation
   PAS_chr3_0456_folding -> PGI_no_1_rvs_complex  (cytoplasm)

10652. PGK_no_1_fwd_complex_formation
   PAS_chr1-4_0292_folding -> PGK_no_1_fwd_complex  (cytoplasm)

10653. PGK_no_1_rvs_complex_formation
   PAS_chr1-4_0292_folding -> PGK_no_1_rvs_complex  (cytoplasm)

10654. PGL_no_2_fwd_complex_formation
   PAS_chr3_1126_folding -> PGL_no_2_fwd_complex  (cytoplasm)

10655. PGM_no_1_fwd_complex_formation
   PAS_chr3_0826_folding -> PGM_no_1_fwd_complex  (cytoplasm)

10656. PGM_no_1_rvs_complex_formation
   PAS_chr3_0826_folding -> PGM_no_1_rvs_complex  (cytoplasm)

10657. PGM_no_2_fwd_complex_formation
   PAS_chr1-1_0427_folding -> PGM_no_2_fwd_complex  (cytoplasm)

10658. PGM_no_2_rvs_complex_formation
   PAS_chr1-1_0427_folding -> PGM_no_2_rvs_complex  (cytoplasm)

10659. PGM_no_3_fwd_complex_formation
   PAS_chr2-2_0177_folding -> PGM_no_3_fwd_complex  (cytoplasm)

10660. PGM_no_3_rvs_complex_formation
   PAS_chr2-2_0177_folding -> PGM_no_3_rvs_complex  (cytoplasm)

10661. PGM_no_4_fwd_complex_formation
   PAS_chr3_0693_folding -> PGM_no_4_fwd_complex  (cytoplasm)

10662. PGM_no_4_rvs_complex_formation
   PAS_chr3_0693_folding -> PGM_no_4_rvs_complex  (cytoplasm)

10663. PGMT_no_1_fwd_complex_formation
   PAS_chr1-4_0264_folding -> PGMT_no_1_fwd_complex  (cytoplasm)

10664. PGMT_no_1_rvs_complex_formation
   PAS_chr1-4_0264_folding -> PGMT_no_1_rvs_complex  (cytoplasm)

10665. PGMT_no_2_fwd_complex_formation
   PAS_chr2-1_0771_folding -> PGMT_no_2_fwd_complex  (cytoplasm)

10666. PGMT_no_2_rvs_complex_formation
   PAS_chr2-1_0771_folding -> PGMT_no_2_rvs_complex  (cytoplasm)

10667. PHETA1_no_1_fwd_complex_formation
   PAS_chr1-4_0608_folding -> PHETA1_no_1_fwd_complex  (cytoplasm)

10668. PHETA1_no_1_rvs_complex_formation
   PAS_chr1-4_0608_folding -> PHETA1_no_1_rvs_complex  (cytoplasm)

10669. PHETA1_no_2_fwd_complex_formation
   PAS_chr4_0147_folding -> PHETA1_no_2_fwd_complex  (cytoplasm)

10670. PHETA1_no_2_rvs_complex_formation
   PAS_chr4_0147_folding -> PHETA1_no_2_rvs_complex  (cytoplasm)

10671. PHETRS_no_1_fwd_complex_formation
   PAS_chr3_0144_folding + PAS_chr4_0276_folding -> PHETRS_no_1_fwd_complex  (cytoplasm)

10672. PI45BPP_PP_no_1_fwd_complex_formation
   PAS_chr4_0700_folding -> PI45BPP_PP_no_1_fwd_complex  (cytoplasm)

10673. PI45BP5P_no_2_fwd_complex_formation
   PAS_chr2-1_0424_folding -> PI45BP5P_no_2_fwd_complex  (cytoplasm)

10674. PI45BP5P_no_3_fwd_complex_formation
   PAS_chr2-1_0178_folding -> PI45BP5P_no_3_fwd_complex  (cytoplasm)

10675. PIN3K_PP_no_1_fwd_complex_formation
   PAS_chr2-1_0557_folding -> PIN3K_PP_no_1_fwd_complex  (cytoplasm)

10676. PIN3K_PP_no_2_fwd_complex_formation
   PAS_chr4_0478_folding -> PIN3K_PP_no_2_fwd_complex  (cytoplasm)

10677. PMANM_no_1_fwd_complex_formation
   PAS_chr2-2_0053_folding -> PMANM_no_1_fwd_complex  (cytoplasm)

10678. PMANM_no_1_rvs_complex_formation
   PAS_chr2-2_0053_folding -> PMANM_no_1_rvs_complex  (cytoplasm)

10679. PMDPHT_no_1_fwd_complex_formation
   PAS_chr4_0137_folding -> PMDPHT_no_1_fwd_complex  (cytoplasm)

10680. PMEVK_no_1_fwd_complex_formation
   PAS_chr2-2_0318_folding -> PMEVK_no_1_fwd_complex  (cytoplasm)

10681. PMPK_no_1_fwd_complex_formation
   PAS_chr1-4_0141_folding -> PMPK_no_1_fwd_complex  (cytoplasm)

10682. PMPK_no_2_fwd_complex_formation
   PAS_chr3_0842_folding -> PMPK_no_2_fwd_complex  (cytoplasm)

10683. PNTK_no_1_fwd_complex_formation
   PAS_chr1-1_0324_folding -> PNTK_no_1_fwd_complex  (cytoplasm)

10684. PPA_no_1_fwd_complex_formation
   PAS_chr1-3_0028_folding -> PPA_no_1_fwd_complex  (cytoplasm)

10685. PPA_no_3_fwd_complex_formation
   PAS_chr2-1_0101_folding -> PPA_no_3_fwd_complex  (cytoplasm)

10686. PPBNGS_no_1_fwd_complex_formation
   PAS_chr4_0418_folding -> PPBNGS_no_1_fwd_complex  (cytoplasm)

10687. PPCDC_no_1_fwd_complex_formation
   PAS_chr2-1_0871_folding -> PPCDC_no_1_fwd_complex  (cytoplasm)

10688. PPCDC_no_2_fwd_complex_formation
   PAS_chr3_1031_folding -> PPCDC_no_2_fwd_complex  (cytoplasm)

10689. PPM_no_1_fwd_complex_formation
   PAS_chr1-4_0264_folding -> PPM_no_1_fwd_complex  (cytoplasm)

10690. PPM_no_1_rvs_complex_formation
   PAS_chr1-4_0264_folding -> PPM_no_1_rvs_complex  (cytoplasm)

10691. PPND2_no_1_fwd_complex_formation
   PAS_chr2-2_0317_folding -> PPND2_no_1_fwd_complex  (cytoplasm)

10692. PPNDH_no_1_fwd_complex_formation
   PAS_chr4_0437_folding -> PPNDH_no_1_fwd_complex  (cytoplasm)

10693. PRAGSr_no_1_fwd_complex_formation
   PAS_chr3_0770_folding -> PRAGSr_no_1_fwd_complex  (cytoplasm)

10694. PRAGSr_no_1_rvs_complex_formation
   PAS_chr3_0770_folding -> PRAGSr_no_1_rvs_complex  (cytoplasm)

10695. PRAIi_no_1_fwd_complex_formation
   PAS_chr1-3_0029_folding -> PRAIi_no_1_fwd_complex  (cytoplasm)

10696. PRAIS_no_1_fwd_complex_formation
   PAS_chr2-1_0121_folding -> PRAIS_no_1_fwd_complex  (cytoplasm)

10697. PRAIS_no_2_fwd_complex_formation
   PAS_chr3_0770_folding -> PRAIS_no_2_fwd_complex  (cytoplasm)

10698. PRAMPC_no_1_fwd_complex_formation
   PAS_chr1-4_0160_folding -> PRAMPC_no_1_fwd_complex  (cytoplasm)

10699. PRASCS_no_1_fwd_complex_formation
   PAS_chr1-4_0450_folding -> PRASCS_no_1_fwd_complex  (cytoplasm)

10700. PRASCS_no_1_rvs_complex_formation
   PAS_chr1-4_0450_folding -> PRASCS_no_1_rvs_complex  (cytoplasm)

10701. PRATPP_no_1_fwd_complex_formation
   PAS_chr1-4_0160_folding -> PRATPP_no_1_fwd_complex  (cytoplasm)

10702. PRFGS_no_1_fwd_complex_formation
   PAS_chr1-4_0551_folding -> PRFGS_no_1_fwd_complex  (cytoplasm)

10703. PRMICIi_no_1_fwd_complex_formation
   PAS_chr4_0343_folding -> PRMICIi_no_1_fwd_complex  (cytoplasm)

10704. PRPPS_no_1_fwd_complex_formation
   PAS_chr2-2_0174_folding -> PRPPS_no_1_fwd_complex  (cytoplasm)

10705. PRPPS_no_1_rvs_complex_formation
   PAS_chr2-2_0174_folding -> PRPPS_no_1_rvs_complex  (cytoplasm)

10706. PRPPS_no_2_fwd_complex_formation
   PAS_chr3_0062_folding -> PRPPS_no_2_fwd_complex  (cytoplasm)

10707. PRPPS_no_2_rvs_complex_formation
   PAS_chr3_0062_folding -> PRPPS_no_2_rvs_complex  (cytoplasm)

10708. PRPPS_no_3_fwd_complex_formation
   PAS_chr1-1_0436_folding -> PRPPS_no_3_fwd_complex  (cytoplasm)

10709. PRPPS_no_3_rvs_complex_formation
   PAS_chr1-1_0436_folding -> PRPPS_no_3_rvs_complex  (cytoplasm)

10710. PSCVTi_no_1_fwd_complex_formation
   PAS_chr3_0506_folding -> PSCVTi_no_1_fwd_complex  (cytoplasm)

10711. PSERT_no_1_fwd_complex_formation
   PAS_chr3_0566_folding -> PSERT_no_1_fwd_complex  (cytoplasm)

10712. PSP_L_no_1_fwd_complex_formation
   PAS_chr4_0285_folding -> PSP_L_no_1_fwd_complex  (cytoplasm)

10713. PTPATi_no_1_fwd_complex_formation
   PAS_chr4_0023_folding -> PTPATi_no_1_fwd_complex  (cytoplasm)

10714. PYK_no_1_fwd_complex_formation
   PAS_chr2-1_0769_folding -> PYK_no_1_fwd_complex  (cytoplasm)

10715. PYRDC_no_1_fwd_complex_formation
   PAS_chr3_0188_folding -> PYRDC_no_1_fwd_complex  (cytoplasm)

10716. PYRDC_no_2_fwd_complex_formation
   PAS_chr1-1_0394_folding -> PYRDC_no_2_fwd_complex  (cytoplasm)

10717. RBFK_no_1_fwd_complex_formation
   PAS_chr4_0996_folding -> RBFK_no_1_fwd_complex  (cytoplasm)

10718. RBFSa_no_1_fwd_complex_formation
   PAS_chr4_0081_folding -> RBFSa_no_1_fwd_complex  (cytoplasm)

10719. RBFSa_no_2_fwd_complex_formation
   PAS_chr3_1037_folding -> RBFSa_no_2_fwd_complex  (cytoplasm)

10720. RBFSb_no_1_fwd_complex_formation
   PAS_chr4_0081_folding -> RBFSb_no_1_fwd_complex  (cytoplasm)

10721. RBK_no_1_fwd_complex_formation
   PAS_chr3_0604_folding -> RBK_no_1_fwd_complex  (cytoplasm)

10722. RNDR1_no_2_fwd_complex_formation
   PAS_chr2-1_0209_folding -> RNDR1_no_2_fwd_complex  (cytoplasm)

10723. RNDR2_no_2_fwd_complex_formation
   PAS_chr2-1_0209_folding -> RNDR2_no_2_fwd_complex  (cytoplasm)

10724. RPI_no_1_fwd_complex_formation
   PAS_chr4_0212_folding -> RPI_no_1_fwd_complex  (cytoplasm)

10725. RPI_no_1_rvs_complex_formation
   PAS_chr4_0212_folding -> RPI_no_1_rvs_complex  (cytoplasm)

10726. SACCD1_no_1_fwd_complex_formation
   PAS_chr3_0528_folding -> SACCD1_no_1_fwd_complex  (cytoplasm)

10727. SACCD1_no_1_rvs_complex_formation
   PAS_chr3_0528_folding -> SACCD1_no_1_rvs_complex  (cytoplasm)

10728. SADT_no_1_fwd_complex_formation
   PAS_chr1-4_0253_folding -> SADT_no_1_fwd_complex  (cytoplasm)

10729. SERD_L_no_2_fwd_complex_formation
   PAS_chr2-2_0408_folding -> SERD_L_no_2_fwd_complex  (cytoplasm)

10730. SERTRS_no_2_fwd_complex_formation
   PAS_chr1-4_0463_folding -> SERTRS_no_2_fwd_complex  (cytoplasm)

10731. SFGTH_no_1_fwd_complex_formation
   PAS_chr3_0867_folding -> SFGTH_no_1_fwd_complex  (cytoplasm)

10732. SFGTH_no_1_rvs_complex_formation
   PAS_chr3_0867_folding -> SFGTH_no_1_rvs_complex  (cytoplasm)

10733. SHCHF_no_1_fwd_complex_formation
   PAS_chr1-4_0222_folding -> SHCHF_no_1_fwd_complex  (cytoplasm)

10734. SHK3D_no_1_fwd_complex_formation
   PAS_chr3_0506_folding -> SHK3D_no_1_fwd_complex  (cytoplasm)

10735. SHKK_no_1_fwd_complex_formation
   PAS_chr3_0506_folding -> SHKK_no_1_fwd_complex  (cytoplasm)

10736. SLCBK1_no_1_fwd_complex_formation
   PAS_chr3_0399_folding -> SLCBK1_no_1_fwd_complex  (cytoplasm)

10737. SLCBK2_no_1_fwd_complex_formation
   PAS_chr3_0399_folding -> SLCBK2_no_1_fwd_complex  (cytoplasm)

10738. SPMS_no_1_fwd_complex_formation
   PAS_chr2-1_0885_folding -> SPMS_no_1_fwd_complex  (cytoplasm)

10739. SPMS_no_2_fwd_complex_formation
   PAS_chr4_0648_folding -> SPMS_no_2_fwd_complex  (cytoplasm)

10740. SPRMS_no_1_fwd_complex_formation
   PAS_chr2-1_0885_folding -> SPRMS_no_1_fwd_complex  (cytoplasm)

10741. SPRMS_no_2_fwd_complex_formation
   PAS_chr4_0648_folding -> SPRMS_no_2_fwd_complex  (cytoplasm)

10742. SULR_no_1_fwd_complex_formation
   PAS_chr4_0369_folding -> SULR_no_1_fwd_complex  (cytoplasm)

10743. SULR_no_1_rvs_complex_formation
   PAS_chr4_0369_folding -> SULR_no_1_rvs_complex  (cytoplasm)

10744. SULR_no_2_fwd_complex_formation
   PAS_chr3_1084_folding -> SULR_no_2_fwd_complex  (cytoplasm)

10745. SULR_no_2_rvs_complex_formation
   PAS_chr3_1084_folding -> SULR_no_2_rvs_complex  (cytoplasm)

10746. TALA_no_1_fwd_complex_formation
   PAS_chr2-2_0337_folding -> TALA_no_1_fwd_complex  (cytoplasm)

10747. TALA_no_1_rvs_complex_formation
   PAS_chr2-2_0337_folding -> TALA_no_1_rvs_complex  (cytoplasm)

10748. TAUDO_no_1_fwd_complex_formation
   PAS_chr2-1_0014_folding -> TAUDO_no_1_fwd_complex  (cytoplasm)

10749. TAUDO_no_2_fwd_complex_formation
   PAS_chr2-1_0198_folding -> TAUDO_no_2_fwd_complex  (cytoplasm)

10750. THFGLUS_no_1_fwd_complex_formation
   PAS_chr1-4_0009_folding -> THFGLUS_no_1_fwd_complex  (cytoplasm)

10751. THFGLUS_no_1_rvs_complex_formation
   PAS_chr1-4_0009_folding -> THFGLUS_no_1_rvs_complex  (cytoplasm)

10752. THFGLUS_no_2_fwd_complex_formation
   PAS_chr4_0196_folding -> THFGLUS_no_2_fwd_complex  (cytoplasm)

10753. THFGLUS_no_2_rvs_complex_formation
   PAS_chr4_0196_folding -> THFGLUS_no_2_rvs_complex  (cytoplasm)

10754. THRAi_no_1_fwd_complex_formation
   PAS_chr4_0112_folding -> THRAi_no_1_fwd_complex  (cytoplasm)

10755. THRD_L_no_2_fwd_complex_formation
   PAS_chr2-2_0408_folding -> THRD_L_no_2_fwd_complex  (cytoplasm)

10756. THRS_no_1_fwd_complex_formation
   PAS_chr2-1_0269_folding -> THRS_no_1_fwd_complex  (cytoplasm)

10757. THRTRS_no_1_fwd_complex_formation
   PAS_chr2-2_0238_folding -> THRTRS_no_1_fwd_complex  (cytoplasm)

10758. TKT1_no_1_fwd_complex_formation
   PAS_chr1-4_0150_folding -> TKT1_no_1_fwd_complex  (cytoplasm)

10759. TKT1_no_1_rvs_complex_formation
   PAS_chr1-4_0150_folding -> TKT1_no_1_rvs_complex  (cytoplasm)

10760. TKT1_no_2_fwd_complex_formation
   PAS_chr3_0834_folding -> TKT1_no_2_fwd_complex  (cytoplasm)

10761. TKT1_no_2_rvs_complex_formation
   PAS_chr3_0834_folding -> TKT1_no_2_rvs_complex  (cytoplasm)

10762. TKT1_no_3_fwd_complex_formation
   PAS_chr3_0832_folding -> TKT1_no_3_fwd_complex  (cytoplasm)

10763. TKT1_no_3_rvs_complex_formation
   PAS_chr3_0832_folding -> TKT1_no_3_rvs_complex  (cytoplasm)

10764. TKT2_no_1_fwd_complex_formation
   PAS_chr1-4_0150_folding -> TKT2_no_1_fwd_complex  (cytoplasm)

10765. TKT2_no_1_rvs_complex_formation
   PAS_chr1-4_0150_folding -> TKT2_no_1_rvs_complex  (cytoplasm)

10766. TKT2_no_2_fwd_complex_formation
   PAS_chr3_0834_folding -> TKT2_no_2_fwd_complex  (cytoplasm)

10767. TKT2_no_2_rvs_complex_formation
   PAS_chr3_0834_folding -> TKT2_no_2_rvs_complex  (cytoplasm)

10768. TKT2_no_3_fwd_complex_formation
   PAS_chr3_0832_folding -> TKT2_no_3_fwd_complex  (cytoplasm)

10769. TKT2_no_3_rvs_complex_formation
   PAS_chr3_0832_folding -> TKT2_no_3_rvs_complex  (cytoplasm)

10770. TMDPK_no_1_fwd_complex_formation
   PAS_chr3_0052_folding -> TMDPK_no_1_fwd_complex  (cytoplasm)

10771. TMDS_no_1_fwd_complex_formation
   PAS_chr3_0996_folding -> TMDS_no_1_fwd_complex  (cytoplasm)

10772. TMPPP_no_1_fwd_complex_formation
   PAS_chr4_0065_folding -> TMPPP_no_1_fwd_complex  (cytoplasm)

10773. TMPPP_no_2_fwd_complex_formation
   PAS_chr3_0843_folding -> TMPPP_no_2_fwd_complex  (cytoplasm)

10774. TPI_no_1_fwd_complex_formation
   PAS_chr3_0951_folding -> TPI_no_1_fwd_complex  (cytoplasm)

10775. TPI_no_1_rvs_complex_formation
   PAS_chr3_0951_folding -> TPI_no_1_rvs_complex  (cytoplasm)

10776. TRDR_no_1_fwd_complex_formation
   PAS_chr2-2_0480_folding -> TRDR_no_1_fwd_complex  (cytoplasm)

10777. TREH_no_1_fwd_complex_formation
   PAS_chr4_0816_folding -> TREH_no_1_fwd_complex  (cytoplasm)

10778. TRPO2_no_1_fwd_complex_formation
   PAS_chr1-4_0083_folding -> TRPO2_no_1_fwd_complex  (cytoplasm)

10779. TRPS1_no_1_fwd_complex_formation
   PAS_chr3_0634_folding -> TRPS1_no_1_fwd_complex  (cytoplasm)

10780. TRPS1_no_2_fwd_complex_formation
   PAS_chr2-1_0679_folding -> TRPS1_no_2_fwd_complex  (cytoplasm)

10781. TRPTRS_no_1_fwd_complex_formation
   PAS_chr3_0165_folding -> TRPTRS_no_1_fwd_complex  (cytoplasm)

10782. TYRTAi_no_1_fwd_complex_formation
   PAS_chr1-4_0608_folding -> TYRTAi_no_1_fwd_complex  (cytoplasm)

10783. TYRTAi_no_2_fwd_complex_formation
   PAS_chr4_0147_folding -> TYRTAi_no_2_fwd_complex  (cytoplasm)

10784. TYRTAi_no_3_fwd_complex_formation
   PAS_chr4_0974_folding -> TYRTAi_no_3_fwd_complex  (cytoplasm)

10785. TYRTRS_no_1_fwd_complex_formation
   PAS_chr4_0522_folding -> TYRTRS_no_1_fwd_complex  (cytoplasm)

10786. UDPACGLP_no_1_fwd_complex_formation
   PAS_chr3_0676_folding -> UDPACGLP_no_1_fwd_complex  (cytoplasm)

10787. UDPACGLP_no_1_rvs_complex_formation
   PAS_chr3_0676_folding -> UDPACGLP_no_1_rvs_complex  (cytoplasm)

10788. UGLYCHr_no_1_fwd_complex_formation
   PAS_chr2-1_0292_folding -> UGLYCHr_no_1_fwd_complex  (cytoplasm)

10789. UGLYCHr_no_1_rvs_complex_formation
   PAS_chr2-1_0292_folding -> UGLYCHr_no_1_rvs_complex  (cytoplasm)

10790. UMPK_no_1_fwd_complex_formation
   PAS_chr2-1_0543_folding -> UMPK_no_1_fwd_complex  (cytoplasm)

10791. UMPK_no_1_rvs_complex_formation
   PAS_chr2-1_0543_folding -> UMPK_no_1_rvs_complex  (cytoplasm)

10792. UNK3_no_1_fwd_complex_formation
   PAS_chr1-4_0608_folding -> UNK3_no_1_fwd_complex  (cytoplasm)

10793. UNK3_no_2_fwd_complex_formation
   PAS_chr4_0147_folding -> UNK3_no_2_fwd_complex  (cytoplasm)

10794. UPP3MT_no_1_fwd_complex_formation
   PAS_chr1-3_0078_folding -> UPP3MT_no_1_fwd_complex  (cytoplasm)

10795. UPP3S_no_1_fwd_complex_formation
   PAS_chr2-1_0533_folding -> UPP3S_no_1_fwd_complex  (cytoplasm)

10796. UPPDC1_no_1_fwd_complex_formation
   PAS_chr3_0954_folding -> UPPDC1_no_1_fwd_complex  (cytoplasm)

10797. UREASE_no_1_fwd_complex_formation
   PAS_chr4_0173_folding -> UREASE_no_1_fwd_complex  (cytoplasm)

10798. UREASE_no_1_rvs_complex_formation
   PAS_chr4_0173_folding -> UREASE_no_1_rvs_complex  (cytoplasm)

10799. URIDK2r_no_1_fwd_complex_formation
   PAS_chr3_0262_folding -> URIDK2r_no_1_fwd_complex  (cytoplasm)

10800. URIDK2r_no_1_rvs_complex_formation
   PAS_chr3_0262_folding -> URIDK2r_no_1_rvs_complex  (cytoplasm)

10801. URIDK2r_no_2_fwd_complex_formation
   PAS_chr2-1_0543_folding -> URIDK2r_no_2_fwd_complex  (cytoplasm)

10802. URIDK2r_no_2_rvs_complex_formation
   PAS_chr2-1_0543_folding -> URIDK2r_no_2_rvs_complex  (cytoplasm)

10803. URIK1_no_1_fwd_complex_formation
   PAS_chr2-1_0770_folding -> URIK1_no_1_fwd_complex  (cytoplasm)

10804. URIK2_no_1_fwd_complex_formation
   PAS_chr2-1_0770_folding -> URIK2_no_1_fwd_complex  (cytoplasm)

10805. VALTRS_no_1_fwd_complex_formation
   PAS_chr3_0754_folding -> VALTRS_no_1_fwd_complex  (cytoplasm)

10806. VALTRSm_no_1_fwd_complex_formation
   PAS_chr3_0754_folding -> VALTRSm_no_1_fwd_complex  (cytoplasm)

10807. CCP2m_no_2_fwd_complex_formation
   PAS_chr2-1_0115_folding -> CCP2m_no_2_fwd_complex  (cytoplasm)

10808. MCITL2m_no_1_fwd_complex_formation
   PAS_chr1-4_0338_folding -> MCITL2m_no_1_fwd_complex  (cytoplasm)

10809. UTPH1_no_2_fwd_complex_formation
   PAS_chr3_1255_folding -> UTPH1_no_2_fwd_complex  (cytoplasm)

10810. ACCOACrm_no_1_fwd_complex_formation
   PAS_chr1-4_0249_folding -> ACCOACrm_no_1_fwd_complex  (cytoplasm)

10811. ACCOACrm_no_1_rvs_complex_formation
   PAS_chr1-4_0249_folding -> ACCOACrm_no_1_rvs_complex  (cytoplasm)

10812. ALCD2irm_no_1_fwd_complex_formation
   PAS_chr2-1_0472_folding -> ALCD2irm_no_1_fwd_complex  (cytoplasm)

10813. ALDD22x_no_1_fwd_complex_formation
   PAS_chr2-1_0453_folding -> ALDD22x_no_1_fwd_complex  (cytoplasm)

10814. PLD_PP_no_1_fwd_complex_formation
   PAS_chr3_0646_folding -> PLD_PP_no_1_fwd_complex  (cytoplasm)

10815. PPYRDC_no_1_fwd_complex_formation
   PAS_chr3_0188_folding -> PPYRDC_no_1_fwd_complex  (cytoplasm)

10816. PPYRDC_no_2_fwd_complex_formation
   PAS_chr3_0095_folding -> PPYRDC_no_2_fwd_complex  (cytoplasm)

10817. PPYRDC_no_3_fwd_complex_formation
   PAS_chr4_0314_folding -> PPYRDC_no_3_fwd_complex  (cytoplasm)

10818. DAS_no_1_fwd_complex_formation
   PAS_chr3_0832_folding -> DAS_no_1_fwd_complex  (cytoplasm)

10819. DAS_no_2_fwd_complex_formation
   PAS_chr3_0834_folding -> DAS_no_2_fwd_complex  (cytoplasm)

10820. ERGSTGLCT_no_1_fwd_complex_formation
   PAS_chr4_0167_folding -> ERGSTGLCT_no_1_fwd_complex  (cytoplasm)

10821. LALDO3_no_1_fwd_complex_formation
   PAS_chr3_0744_folding -> LALDO3_no_1_fwd_complex  (cytoplasm)

10822. LALDO3_no_2_fwd_complex_formation
   PAS_chr4_0336_folding -> LALDO3_no_2_fwd_complex  (cytoplasm)

10823. CYSTGS_no_1_fwd_complex_formation
   PAS_chr2-1_0752_folding -> CYSTGS_no_1_fwd_complex  (cytoplasm)

10824. PIN4K_PP_no_1_fwd_complex_formation
   PAS_chr1-4_0380_folding -> PIN4K_PP_no_1_fwd_complex  (cytoplasm)

10825. PIN4K_PP_no_2_fwd_complex_formation
   PAS_chr1-3_0100_folding -> PIN4K_PP_no_2_fwd_complex  (cytoplasm)

10826. PI4P5K_PP_no_1_fwd_complex_formation
   PAS_chr1-1_0457_folding -> PI4P5K_PP_no_1_fwd_complex  (cytoplasm)

10827. 3MOPDC_no_1_fwd_complex_formation
   PAS_chr1-1_0360_folding -> 3MOPDC_no_1_fwd_complex  (cytoplasm)

10828. SHCHD_no_1_fwd_complex_formation
   PAS_chr1-4_0222_folding -> SHCHD_no_1_fwd_complex  (cytoplasm)

10829. 2HPMBQMTm_no_1_fwd_complex_formation
   PAS_chr2-1_0615_folding -> 2HPMBQMTm_no_1_fwd_complex  (cytoplasm)

10830. DABTDHR_no_1_fwd_complex_formation
   PAS_chr4_0433_folding -> DABTDHR_no_1_fwd_complex  (cytoplasm)

10831. RMNDH_no_1_fwd_complex_formation
   PAS_chr4_0338_folding -> RMNDH_no_1_fwd_complex  (cytoplasm)

10832. RMNDH_no_1_rvs_complex_formation
   PAS_chr4_0338_folding -> RMNDH_no_1_rvs_complex  (cytoplasm)

10833. RHAMLAC_no_1_fwd_complex_formation
   PAS_chr4_0339_folding -> RHAMLAC_no_1_fwd_complex  (cytoplasm)

10834. RHAMLAC_no_1_rvs_complex_formation
   PAS_chr4_0339_folding -> RHAMLAC_no_1_rvs_complex  (cytoplasm)

10835. RHAMDH_no_1_fwd_complex_formation
   PAS_chr1-4_0075_folding -> RHAMDH_no_1_fwd_complex  (cytoplasm)

10836. KDRALD_no_1_fwd_complex_formation
   PAS_chr4_0341_folding -> KDRALD_no_1_fwd_complex  (cytoplasm)

10837. DHAKx_no_1_fwd_complex_formation
   PAS_chr3_0841_folding -> DHAKx_no_1_fwd_complex  (cytoplasm)

10838. TKT2x_no_1_fwd_complex_formation
   PAS_chr3_0834_folding -> TKT2x_no_1_fwd_complex  (cytoplasm)

10839. TKT2x_no_1_rvs_complex_formation
   PAS_chr3_0834_folding -> TKT2x_no_1_rvs_complex  (cytoplasm)

10840. TKT2x_no_2_fwd_complex_formation
   PAS_chr3_0832_folding -> TKT2x_no_2_fwd_complex  (cytoplasm)

10841. TKT2x_no_2_rvs_complex_formation
   PAS_chr3_0832_folding -> TKT2x_no_2_rvs_complex  (cytoplasm)

10842. SHBPH_no_1_fwd_complex_formation
   PAS_chr2-2_0177_folding -> SHBPH_no_1_fwd_complex  (cytoplasm)

10843. TKT1x_no_1_fwd_complex_formation
   PAS_chr1-4_0150_folding -> TKT1x_no_1_fwd_complex  (cytoplasm)

10844. TKT1x_no_1_rvs_complex_formation
   PAS_chr1-4_0150_folding -> TKT1x_no_1_rvs_complex  (cytoplasm)

10845. TKT1x_no_2_fwd_complex_formation
   PAS_chr3_0834_folding -> TKT1x_no_2_fwd_complex  (cytoplasm)

10846. TKT1x_no_2_rvs_complex_formation
   PAS_chr3_0834_folding -> TKT1x_no_2_rvs_complex  (cytoplasm)

10847. TKT1x_no_3_fwd_complex_formation
   PAS_chr3_0832_folding -> TKT1x_no_3_fwd_complex  (cytoplasm)

10848. TKT1x_no_3_rvs_complex_formation
   PAS_chr3_0832_folding -> TKT1x_no_3_rvs_complex  (cytoplasm)

10849. RPIx_no_1_fwd_complex_formation
   PAS_chr4_0212_folding -> RPIx_no_1_fwd_complex  (cytoplasm)

10850. RPIx_no_1_rvs_complex_formation
   PAS_chr4_0212_folding -> RPIx_no_1_rvs_complex  (cytoplasm)

10851. PAS_FragB_0040_OG_EROG_Pmt2p_Pmt5p_Pmt1p_Pmt6p_Pmt4p_complex ER O-glycosylation (PAS_FragB_0040_OG_EROG_sec_Pmt2p_Pmt5p_Pmt1p_Pmt6p_Pmt4p_complex)
   Dolichyl phosphate D-mannose + PAS_FragB_0040 -> Dolichyl phosphate + PAS_FragB_0040_OG_M1  (endoplasmic reticulum)

10852. PAS_chr1-1_0044_OG_EROG_Pmt2p_Pmt5p_Pmt1p_Pmt6p_Pmt4p_complex ER O-glycosylation (PAS_chr1-1_0044_OG_EROG_sec_Pmt2p_Pmt5p_Pmt1p_Pmt6p_Pmt4p_complex)
   Dolichyl phosphate D-mannose + PAS_chr1-1_0044 -> Dolichyl phosphate + PAS_chr1-1_0044_OG_M1  (endoplasmic reticulum)

10853. PAS_chr1-1_0069_OG_EROG_Pmt2p_Pmt5p_Pmt1p_Pmt6p_Pmt4p_complex ER O-glycosylation (PAS_chr1-1_0069_OG_EROG_sec_Pmt2p_Pmt5p_Pmt1p_Pmt6p_Pmt4p_complex)
   Dolichyl phosphate D-mannose + PAS_chr1-1_0069 -> Dolichyl phosphate + PAS_chr1-1_0069_OG_M1  (endoplasmic reticulum)

10854. PAS_chr1-1_0103_OG_EROG_Pmt2p_Pmt5p_Pmt1p_Pmt6p_Pmt4p_complex ER O-glycosylation (PAS_chr1-1_0103_OG_EROG_sec_Pmt2p_Pmt5p_Pmt1p_Pmt6p_Pmt4p_complex)
   2 Dolichyl phosphate D-mannose + PAS_chr1-1_0103 -> 2 Dolichyl phosphate + PAS_chr1-1_0103_OG_M1  (endoplasmic reticulum)

10855. PAS_chr1-1_0220_OG_EROG_Pmt2p_Pmt5p_Pmt1p_Pmt6p_Pmt4p_complex ER O-glycosylation (PAS_chr1-1_0220_OG_EROG_sec_Pmt2p_Pmt5p_Pmt1p_Pmt6p_Pmt4p_complex)
   Dolichyl phosphate D-mannose + PAS_chr1-1_0220 -> Dolichyl phosphate + PAS_chr1-1_0220_OG_M1  (endoplasmic reticulum)

10856. PAS_chr1-1_0286_Post_translation_PSTA_sec_RAC_complex
   PAS_chr1-1_0286_peptide -> PAS_chr1-1_0286_translocate_1  (cytoplasm)

10857. PAS_chr1-1_0286_Post_translation_PSTA_sec_Ssa1_Ydj1_Snl1_complex
   H2O + ATP + PAS_chr1-1_0286_translocate_1 -> H+ + Phosphate + ADP + PAS_chr1-1_0286_translocate_2  (cytoplasm)

10858. PAS_chr1-1_0286_Post_translation_PSTA_sec_SEC61SEC63C_complex
   PAS_chr1-1_0286_translocate_2 -> PAS_chr1-1_0286_translocate_3  (cytoplasm)

10859. PAS_chr1-1_0287_Post_translation_PSTA_sec_RAC_complex
   PAS_chr1-1_0287_peptide -> PAS_chr1-1_0287_translocate_1  (cytoplasm)

10860. PAS_chr1-1_0287_Post_translation_PSTA_sec_Ssa1_Ydj1_Snl1_complex
   H2O + ATP + PAS_chr1-1_0287_translocate_1 -> H+ + Phosphate + ADP + PAS_chr1-1_0287_translocate_2  (cytoplasm)

10861. PAS_chr1-1_0287_Post_translation_PSTA_sec_SEC61SEC63C_complex
   PAS_chr1-1_0287_translocate_2 -> PAS_chr1-1_0287_translocate_3  (cytoplasm)

10862. PAS_chr1-1_0299 folding into c (PAS_chr1-1_0299_folding_c)
   PAS_chr1-1_0299_peptide -> PAS_chr1-1_0299_folding  (cytoplasm)

10863. PAS_chr1-1_0299 Misfolding (PAS_chr1-1_0299_misfold_c)
   PAS_chr1-1_0299_folding -> PAS_chr1-1_0299_misfolding  (cytoplasm)

10864. PAS_chr1-1_0299 Misfolding (PAS_chr1-1_0299_degradation_misfolding_c)
   PAS_chr1-1_0299_misfolding -> PAS_chr1-1_0299_subunit  (cytoplasm)

10865. r_PAS_chr1-1_0299_subunit_degradation
   573 H2O + 573 ATP + PAS_chr1-1_0299_subunit -> 573 H+ + 573 Phosphate + 31 L-Glutamine + 38 L-Glutamate + 573 ADP + 8 L-Methionine + 33 L-Serine + 19 L-Alanine + 24 L-Aspartate + 8 Glycine + 22 L-Asparagine + 15 L-Arginine + 3 L-Tryptophan + 13 L-Phenylalanine + 39 L-Lysine + 16 L-Tyrosine + 33 L-Threonine + 3 L-Cysteine + 61 L-Leucine + 9 L-Histidine + 23 L-Valine + 6 L-Proline + 38 L-Isoleucine  (cytoplasm)

10866. PAS_chr1-1_0309 folding into c (PAS_chr1-1_0309_folding_c)
   PAS_chr1-1_0309_peptide -> PAS_chr1-1_0309_folding  (cytoplasm)